Pichia pastoris GEM model (Ampholyt/ppa-yli-comparison): genome-scale metabolic model of Komagataella pastoris
File Ppa_iMT1026v1.xml in the GitHub repository Ampholyt/ppa-yli-comparison.

The model has 2210 reactions, 2755 metabolites and 0 genes. Metabolites by compartment: cytosol 1952, mitochondria 340, extracellular space 175, peroxisome 114, endoplasmic Reticulum 72, nucleus 40, vacuole 33, Golgi Apparatus 28, mitochondrial intermembrane space 1.

Subsystems (reactions, genes):
- Exchange reaction: 175, 0
- Transport, Extracellular: 171, 0
- Nucleotide Metabolism: 158, 0
- Transport, Mitochondrial: 153, 0
- Fatty Acid Biosynthesis: 147, 0
- Sphingolipid Metabolism: 121, 0
- Fatty Acid Degradation: 68, 0
- Tyrosine, Tryptophan, and Phenylalanine Metabolism: 61, 0
- Phospholipid Metabolism: 60, 0
- Transport, Peroxisomal: 55, 0
- tRNA charging: 55, 0
- Sterol Metabolism: 53, 0
- Valine, Leucine, and Isoleucine Metabolism: 50, 0
- Transport, ER: 39, 0
- Inositol phosphate Metabolism: 36, 0
- Folate Metabolism: 36, 0
- Arginine and Proline Metabolism: 34, 0
- Pyruvate Metabolism: 34, 0
- Transport, Nuclear: 33, 0
- N-Glycan Metabolism: 31, 0
- Transport, Vacuolar: 31, 0
- Threonine and Lysine Metabolism: 30, 0
- Glycine and Serine Metabolism: 25, 0
- Other Amino Acid Metabolism: 24, 0
- Citric Acid Cycle: 24, 0
- Glycolysis/Gluconeogenesis: 23, 0
- Methionine Metabolism: 22, 0
- NAD Biosynthesis: 21, 0
- Oxidative Phosphorylation: 20, 0
- Reactions with no subsystem: 20, 0
- Complex Alcohol Metabolism: 20, 0
- Histidine Metabolism: 19, 0
- Thiamine Metabolism: 18, 0
- Vitamin and cofactor biosynthesis: 17, 0
- Quinone Biosynthesis: 17, 0
- Cysteine Metabolism: 16, 0
- Glutamate Metabolism: 15, 0
- Pantothenate and CoA Biosynthesis: 15, 0
- Porphyrin and Chlorophyll Metabolism: 15, 0
- Pyridoxine Metabolism: 14, 0
- Biomass Composition: 14, 0
- Riboflavin Metabolism: 14, 0
- Glycerolipid Metabolism: 14, 0
- Transport, Golgi Apparatus: 13, 0
- Carbohydrate Metabolism: 13, 0
- Alanine and Aspartate Metabolism: 12, 0
- Sugar alcohol and other sugar Metabolism: 11, 0
- Pentose Phosphate Pathway: 11, 0
- Glycosylphosphatidylinositol(GPI)-anchor biosynthesis: 11, 0
- Other: 10, 0
- Amino sugar and nucleotide sugar Metabolism: 10, 0
- Fructose and Mannose Metabolism: 9, 0
- Methanol Metabolism: 9, 0
- Biomass composition: 8, 0
- Recombinant protein production: 8, 0
- Propanoate Metabolism: 6, 0
- Pantothenate and CoA biosynthesis: 6, 0
- Alternate Carbon Metabolism: 6, 0
- Arginine and proline Metabolism: 6, 0
- Glyoxylate and dicarboxylate Metabolism: 6, 0
- Lipoic acid Metabolism: 6, 0
- Galactose Metabolism: 5, 0
- Pentose phosphate pathway: 5, 0
- Arabinose Metabolism: 4, 0
- Polyphosphate Metabolism: 3, 0
- Glycosylation pathway: 3, 0
- Fructose and mannose Metabolism: 3, 0
- Glutamine Metabolism: 3, 0
- Asparagine Metabolism: 2, 0
- Nitrogen Metabolism: 2, 0
- Pantothenate and COA Biosynthesis: 1, 0

Biomass reaction Biomass composition (g/g): 71.98 H2O + 71.98 ATP + 0.062 Lipids + 0.37 Protein + 0.369 Carbohydrates + 0.066 RNA + 0.0013 DNA + Cofactors and small molecules <=> 71.98 H+ + 71.98 Phosphate + 71.98 ADP + Biomass

Biomass reaction Biomass composition 80:20 (g/g): 104.7 H2O + 104.7 ATP + 0.088 Lipids + 0.349 Protein + 0.359 Carbohydrates + 0.05 RNA + 0.001 DNA + Cofactors and small molecules <=> 104.7 H+ + 104.7 Phosphate + 104.7 ADP + Biomass